A KEGG organism pathway
Organism: Ferrovum myxofaciens (Prokaryotes > Bacteria > Betaproteobacteria > Ferrovum)
Derived from the reference map by orthology, which does not show that the pathway is active here.

Reaction sequence 1:
1. IMP => Xanthosine 5'-phosphate. IMP + NAD+ + H2O <=> Xanthosine 5'-phosphate + NADH + H+ (R01130, EC 1.1.1.205). Catalysed by IMP dehydrogenase: guaB (HO273_10135).
2. Xanthosine 5'-phosphate => GMP. ATP + Xanthosine 5'-phosphate + Ammonia <=> AMP + Diphosphate + GMP (R01230, EC 6.3.5.2). Catalysed by GMP synthase (glutamine-hydrolysing): guaA (HO273_10140). Alternatively: ATP + Xanthosine 5'-phosphate + L-Glutamine + H2O <=> AMP + Diphosphate + GMP + L-Glutamate (R01231, EC 6.3.5.2). Catalysed by GMP synthase (glutamine-hydrolysing): guaA.
3. GMP <=> GDP. ATP + GMP <=> ADP + GDP (R00332, EC 2.7.4.8). Catalysed by guanylate kinase: gmk (HO273_07875).
4. GDP <=> GTP. ATP + GDP <=> ADP + GTP (R00330, EC 2.7.4.6). Catalysed by nucleoside-diphosphate kinase: ndk (HO273_04580).

Reaction sequence 2:
1. UMP <=> UDP. ATP + UMP <=> ADP + UDP (R00158, EC 2.7.4.22). Catalysed by uridylate kinase: HO273_06870.
2. UDP <=> UTP. ATP + UDP <=> ADP + UTP (R00156, EC 2.7.4.6). Catalysed by nucleoside-diphosphate kinase: ndk.
3. UTP => CTP. ATP + UTP + Ammonia <=> ADP + Orthophosphate + CTP (R00571, EC 6.3.4.2). Catalysed by CTP synthase: HO273_06335. Alternatively: ATP + UTP + L-Glutamine + H2O <=> ADP + Orthophosphate + CTP + L-Glutamate (R00573, EC 6.3.4.2). Catalysed by CTP synthase: HO273_06335.
4. CTP <=> CDP. ATP + CDP <=> ADP + CTP (R00570, EC 2.7.4.6). Catalysed by nucleoside-diphosphate kinase: ndk.

Reaction sequence 3:
1. IMP => N6-(1,2-Dicarboxyethyl)-AMP. GTP + IMP + L-Aspartate <=> GDP + Orthophosphate + N6-(1,2-Dicarboxyethyl)-AMP (R01135, EC 6.3.4.4). Catalysed by adenylosuccinate synthase: HO273_12525.
2. N6-(1,2-Dicarboxyethyl)-AMP => AMP. N6-(1,2-Dicarboxyethyl)-AMP <=> Fumarate + AMP (R01083, EC 4.3.2.2). Catalysed by adenylosuccinate lyase: purB (HO273_06050).
3. AMP <=> ADP. ATP + AMP <=> 2 ADP (R00127, EC 2.7.4.3). Catalysed by adenylate kinase: adk (HO273_01100).
4. ADP <=> ATP. ATP + NDP <=> ADP + Nucleoside triphosphate (R00331, EC 2.7.4.6). Catalysed by nucleoside-diphosphate kinase: ndk.

Reaction sequence 4:
1. ADP => dADP. dADP + Thioredoxin disulfide + H2O <=> Thioredoxin + ADP (R02017, EC 1.17.4.1). Catalysed by ribonucleoside-diphosphate reductase alpha chain: HO273_10250.
2. dADP <=> dATP. ATP + dADP <=> ADP + dATP (R01137, EC 2.7.4.6). Catalysed by nucleoside-diphosphate kinase: ndk.
3. New starting compound: GDP => dGDP. dGDP + Thioredoxin disulfide + H2O <=> GDP + Thioredoxin (R02019, EC 1.17.4.1). Catalysed by ribonucleoside-diphosphate reductase alpha chain: HO273_10250.
4. dGDP <=> dGTP. ATP + dGDP <=> ADP + dGTP (R01857, EC 2.7.4.6). Catalysed by nucleoside-diphosphate kinase: ndk.
5. New starting compound: CDP => dCDP. dCDP + Thioredoxin disulfide + H2O <=> Thioredoxin + CDP (R02024, EC 1.17.4.1). Catalysed by ribonucleoside-diphosphate reductase alpha chain: HO273_10250.
6. dCDP <=> dCTP. ATP + dCDP <=> ADP + dCTP (R02326, EC 2.7.4.6). Catalysed by nucleoside-diphosphate kinase: ndk.
7. New starting compound: UDP <=> dUDP. dUDP + Thioredoxin disulfide + H2O <=> Thioredoxin + UDP (R02018, EC 1.17.4.1). Catalysed by ribonucleoside-diphosphate reductase alpha chain: HO273_10250.
8. dUDP <=> dUTP. ATP + dUDP <=> ADP + dUTP (R02331, EC 2.7.4.6). Catalysed by nucleoside-diphosphate kinase: ndk.

Reaction sequence 5:
1. UDP <=> dUDP. Reaction R02018 (HO273_10250), as in step 7 of reaction sequence 4.
2. dUDP <=> dUTP. Reaction R02331 (ndk), as in step 8 of reaction sequence 4.
3. dUTP => dUMP. dUTP + H2O <=> dUMP + Diphosphate (R02100, EC 3.6.1.23). Catalysed by dUTP diphosphatase: dut (HO273_03905).
4. dUMP => dTMP. dUMP + 5,10-Methylenetetrahydrofolate <=> Dihydrofolate + dTMP (R02101, EC 2.1.1.45). Catalysed by thymidylate synthase: HO273_02990.
5. dTMP => dTDP. ATP + dTMP <=> ADP + dTDP (R02094, EC 2.7.4.9). Catalysed by dTMP kinase: HO273_01895.
6. dTDP <=> dTTP. ATP + dTDP <=> ADP + dTTP (R02093, EC 2.7.4.6). Catalysed by nucleoside-diphosphate kinase: ndk.

Reaction sequence 6 (genes listed for only part of it):
1. AMP => IMP. Reaction R00181. No gene is listed for this step.
2. IMP => Inosine. IMP + H2O <=> Inosine + Orthophosphate (R01126, EC 3.1.3.5). Catalysed by 5'-nucleotidase: HO273_06515; 5'/3'-nucleotidase: surE (HO273_11415).
3. From the substrate of step 1: AMP => Adenosine. AMP + H2O <=> Adenosine + Orthophosphate (R00183, EC 3.1.3.5). Catalysed by 5'-nucleotidase: HO273_06515; 5'/3'-nucleotidase: surE.
4. Adenosine => Inosine. Adenosine + H2O <=> Inosine + Ammonia (R01560, EC 3.5.4.4). Catalysed by purine-nucleoside/S-methyl-5'-thioadenosine phosphorylase / adenosine deaminase: pgeF (HO273_06305).
5. Inosine <=> Hypoxanthine. Inosine + Orthophosphate <=> Hypoxanthine + alpha-D-Ribose 1-phosphate (R01863, EC 2.4.2.1). Catalysed by purine-nucleoside/S-methyl-5'-thioadenosine phosphorylase / adenosine deaminase: pgeF.
6. Hypoxanthine => Xanthine. Reaction R01768 or R01769. No gene is listed for this step.
7. Xanthine => Urate. Reaction R02103 or R02107. No gene is listed for this step.

Reaction sequence 7 (genes listed for only part of it):
1. GMP => Guanosine. GMP + H2O <=> Guanosine + Orthophosphate (R01227, EC 3.1.3.5). Catalysed by 5'-nucleotidase: HO273_06515; 5'/3'-nucleotidase: surE.
2. Guanosine <=> Guanine. Guanosine + Orthophosphate <=> Guanine + alpha-D-Ribose 1-phosphate (R02147, EC 2.4.2.1). Catalysed by purine-nucleoside/S-methyl-5'-thioadenosine phosphorylase / adenosine deaminase: pgeF.
3. Guanine => Xanthine. Reaction R01676. No gene is listed for this step.
4. Xanthine => Urate. Reaction R02103 or R02107. No gene is listed for this step.

Further reactions:
* dGMP => Deoxyguanosine. dGMP + H2O <=> Deoxyguanosine + Orthophosphate (R01968, EC 3.1.3.5). Catalysed by 5'-nucleotidase: HO273_06515; 5'/3'-nucleotidase: surE.
* dGMP <=> dGDP. ATP + dGMP <=> ADP + dGDP (R02090, EC 2.7.4.8). Catalysed by guanylate kinase: gmk.
* UMP => Uridine. UMP + H2O <=> Uridine + Orthophosphate (R00963, EC 3.1.3.5). Catalysed by 5'-nucleotidase: HO273_06515; 5'/3'-nucleotidase: surE.
* CMP => Cytidine. CMP + H2O <=> Cytidine + Orthophosphate (R00511, EC 3.1.3.5). Catalysed by 5'-nucleotidase: HO273_06515; 5'/3'-nucleotidase: surE.
* CMP <=> CDP. ATP + CMP <=> ADP + CDP (R00512, EC 2.7.4.25). Catalysed by CMP/dCMP kinase: HO273_02630.
* dUMP => dUDP. ATP + dUMP <=> ADP + dUDP (R02098, EC 2.7.4.9). Catalysed by dTMP kinase: HO273_01895.
* dUMP => Deoxyuridine. dUMP + H2O <=> Deoxyuridine + Orthophosphate (R02102, EC 3.1.3.5). Catalysed by 5'-nucleotidase: HO273_06515; 5'/3'-nucleotidase: surE.
* dCMP => Deoxycytidine. dCMP + H2O <=> Deoxycytidine + Orthophosphate (R01664, EC 3.1.3.5). Catalysed by 5'-nucleotidase: HO273_06515; 5'/3'-nucleotidase: surE.
* dCMP <=> dCDP. ATP + dCMP <=> ADP + dCDP (R01665, EC 2.7.4.25). Catalysed by CMP/dCMP kinase: HO273_02630.
* dCTP => dUTP. dCTP + H2O <=> dUTP + Ammonia (R02325, EC 3.5.4.13). Catalysed by dCTP deaminase: HO273_11775.
* dTMP => Thymidine. dTMP + H2O <=> Thymidine + Orthophosphate (R01569, EC 3.1.3.5). Catalysed by 5'-nucleotidase: HO273_06515; 5'/3'-nucleotidase: surE.
* Adenosine <=> AMP. ATP + Adenosine <=> ADP + AMP (R00185, EC 2.7.1.20). Catalysed by adenosine kinase: HO273_08250.
* Adenosine <=> Adenine. Adenosine + Orthophosphate <=> Adenine + alpha-D-Ribose 1-phosphate (R01561, EC 2.4.2.1). Catalysed by purine-nucleoside/S-methyl-5'-thioadenosine phosphorylase / adenosine deaminase: pgeF.
* Xanthosine 5'-phosphate => Xanthosine. Xanthosine 5'-phosphate + H2O <=> Xanthosine + Orthophosphate (R02719, EC 3.1.3.5). Catalysed by 5'-nucleotidase: HO273_06515; 5'/3'-nucleotidase: surE.
* XTP => Xanthosine 5'-phosphate. XTP + H2O <=> Xanthosine 5'-phosphate + Diphosphate (R02720, EC 3.6.1.66). Catalysed by XTP/dITP diphosphohydrolase: rdgB (HO273_07860).
* dIDP <=> dITP. ATP + dIDP <=> ADP + dITP (R03530, EC 2.7.4.6). Catalysed by nucleoside-diphosphate kinase: ndk.
* dITP => 2'-Deoxyinosine 5'-phosphate. dITP + H2O <=> 2'-Deoxyinosine 5'-phosphate + Diphosphate (R03531, EC 3.6.1.66). Catalysed by XTP/dITP diphosphohydrolase: rdgB.
* 2'-Deoxyinosine 5'-phosphate => Deoxyinosine. 2'-Deoxyinosine 5'-phosphate + H2O <=> Deoxyinosine + Orthophosphate (R12958, EC 3.1.3.5). Catalysed by 5'-nucleotidase: HO273_06515; 5'/3'-nucleotidase: surE.
* IDP <=> ITP. ATP + IDP <=> ADP + ITP (R00722, EC 2.7.4.6). Catalysed by nucleoside-diphosphate kinase: ndk.
* dAMP <=> dADP. ATP + dAMP <=> ADP + dADP (R01547, EC 2.7.4.3). Catalysed by adenylate kinase: adk.
* dAMP => Deoxyadenosine. dAMP + H2O <=> Deoxyadenosine + Orthophosphate (R02088, EC 3.1.3.5). Catalysed by 5'-nucleotidase: HO273_06515; 5'/3'-nucleotidase: surE.

The pathway described above: Nucleotide metabolism - Ferrovum myxofaciens
KEGG pathway fmy01232
Class: Pathway map

Modules complete in this genome:
* Adenine ribonucleotide biosynthesis, IMP => ADP,ATP (M00049)
* Guanine ribonucleotide biosynthesis, IMP => GDP,GTP (M00050)
* Pyrimidine ribonucleotide biosynthesis, UMP => UDP/UTP,CDP/CTP (M00052)
